Pathway: Teichoic acid biosynthesis - Staphylococcus aureus subsp. aureus ED98
KEGG pathway sad00552
Organism: Staphylococcus aureus subsp. aureus ED98 (Prokaryotes > Bacteria > Bacilli > Staphylococcus)
Derived from the reference map by orthology, which does not show that the pathway is active here.
Class: Metabolism > Glycan biosynthesis and metabolism

Teichoic acids (TAs) are a class of cell surface glycopolymers found in the cell wall of Gram-positive bacteria. They are anionic polymers consisting of glycerol phosphate (GroP) or ribitol phosphate (RboP) repeat units linked by phosphodiester bonds. There are two types of teichoic acids: wall teichoic acid (WTA), which is attached to peptidoglycan by a disaccharide linkage unit, and lipoteichoic acid (LTA), which is attached to the plasma membrane by the Glc-DAG anchor. The repat units of both WTA and LTA may further be modified by glycosyl residues and/or D-alanine esters, generating structural variations.

## Reactions
* di-trans,poly-cis-Undecaprenyl diphosphate => di-trans,poly-cis-Undecaprenyl phosphate. di-trans,poly-cis-Undecaprenyl diphosphate + H2O <=> di-trans,poly-cis-Undecaprenyl phosphate + Orthophosphate (R05627, EC 3.6.1.27). Catalysed by undecaprenyl-diphosphatase: uppP (SAAV_0646); undecaprenyl-diphosphatase: SAAV_1400.
* UDP-N-acetyl-D-glucosamine + di-trans,poly-cis-Undecaprenyl phosphate => beta-GlcNAc-P-undecaprenol. UDP-N-acetyl-D-glucosamine + di-trans,poly-cis-Undecaprenyl phosphate <=> UDP + beta-GlcNAc-P-undecaprenol (R12808). Catalysed by lipoteichoic acid polyisoprenyl-phosphate beta-N-acetylglucosaminyltransferase: SAAV_0666.
* beta-GlcNAc-P-undecaprenol + Polyglycerolphosphate lipoteichoic acid => (DAG)1 (Glc)2 (GlcNAc)1 (Gro)2 (*)1 (P)2. n beta-GlcNAc-P-undecaprenol + Polyglycerolphosphate lipoteichoic acid <=> n di-trans,poly-cis-Undecaprenyl phosphate + G13185 (R12811). Catalysed by lipoteichoic acid glycosylation protein: SAAV_1216.
* D-Alanine + (DAG)1 (Glc)2 (GlcNAc)1 (Gro)2 (*)1 (P)2 => (Ala)1 (DAG)1 (Glc)2 (GlcNAc)1 (Gro)2 (*)1 (P)2. ATP + D-Alanine + G13185 <=> AMP + Diphosphate + G13186 (R12812, EC 6.1.1.13). Catalysed by D-alanine--poly(phosphoribitol) ligase subunit 1: dltA (SAAV_0893); membrane protein involved in D-alanine export: dltB (SAAV_0894); D-alanine transfer protein: dltD (SAAV_0896); D-alanine--poly(phosphoribitol) ligase subunit 2: dltC (SAAV_0895).
* D-Alanine + (DAG)1 (Gal)2 (Glc)1 (Gro)2 (*)1 (P)2 => (Ala)1 (DAG)1 (Gal)2 (Glc)1 (Gro)2 (*)1 (P)2. ATP + D-Alanine + G13192 <=> AMP + Diphosphate + G13193 (R12904, EC 6.1.1.13). Catalysed by D-alanine--poly(phosphoribitol) ligase subunit 1: dltA; membrane protein involved in D-alanine export: dltB; D-alanine transfer protein: dltD; D-alanine--poly(phosphoribitol) ligase subunit 2: dltC.
* UDP-N-acetyl-D-glucosamine + di-trans,poly-cis-Undecaprenyl phosphate => N-Acetyl-alpha-D-glucosaminyl-diphospho-ditrans,octacis-undecaprenol. UDP-N-acetyl-D-glucosamine + di-trans,poly-cis-Undecaprenyl phosphate <=> N-Acetyl-alpha-D-glucosaminyl-diphospho-ditrans,octacis-undecaprenol + UMP (R12859, EC 2.7.8.33). Catalysed by UDP-GlcNAc:undecaprenyl-phosphate/decaprenyl-phosphate GlcNAc-1-phosphate transferase: SAAV_0709.
* N-Acetyl-alpha-D-glucosaminyl-diphospho-ditrans,octacis-undecaprenol + UDP-N-acetyl-D-mannosamine => N-Acetyl-beta-D-mannosaminyl-(1->4)-N-acetyl-alpha-D-glucosaminyl-diphospho-ditrans,octacis-undecaprenol. UDP-N-acetyl-D-mannosamine + N-Acetyl-alpha-D-glucosaminyl-diphospho-ditrans,octacis-undecaprenol <=> N-Acetyl-beta-D-mannosaminyl-(1->4)-N-acetyl-alpha-D-glucosaminyl-diphospho-ditrans,octacis-undecaprenol + UDP (R06129, EC 2.4.1.187). Catalysed by N-acetylglucosaminyldiphosphoundecaprenol N-acetyl-beta-D-mannosaminyltransferase: tagA (SAAV_0599).
* N-Acetyl-beta-D-mannosaminyl-(1->4)-N-acetyl-alpha-D-glucosaminyl-diphospho-ditrans,octacis-undecaprenol + CDP-glycerol => 4-O-[(2R)-1-Glycerophospho]-N-acetyl-beta-D-mannosaminyl-(1->4)-N-acetyl-alpha-D-glucosaminyl-diphospho-ditrans,octacis-undecaprenol. CDP-glycerol + N-Acetyl-beta-D-mannosaminyl-(1->4)-N-acetyl-alpha-D-glucosaminyl-diphospho-ditrans,octacis-undecaprenol <=> CMP + 4-O-[(2R)-1-Glycerophospho]-N-acetyl-beta-D-mannosaminyl-(1->4)-N-acetyl-alpha-D-glucosaminyl-diphospho-ditrans,octacis-undecaprenol (R12860, EC 2.7.8.44). Catalysed by teichoic acid glycerol-phosphate primase: tagB (SAAV_0602).
* PolyGroP-WTA + UDP-D-glucose => alpha-Glycosylated WTA. n UDP-D-glucose + PolyGroP-WTA <=> n UDP + alpha-Glycosylated WTA (R12862, EC 2.4.1.52). Catalysed by poly(glycerol-phosphate) alpha-glucosyltransferase: SAAV_0527, SAAV_0528.
* D-Alanine + alpha-Glycosylated WTA => (Ala)1 (Glc)1 (GlcNAc)1 (Gro)2 (ManNAc)1 (*)1 (P)2 (PP-Und)1. ATP + D-Alanine + alpha-Glycosylated WTA <=> AMP + Diphosphate + G13180 (R12863, EC 6.1.1.13). Catalysed by D-alanine--poly(phosphoribitol) ligase subunit 1: dltA; membrane protein involved in D-alanine export: dltB; D-alanine transfer protein: dltD; D-alanine--poly(phosphoribitol) ligase subunit 2: dltC.
* CDP-ribitol + Und-PP-GlcNAc-ManNAc-GroP-RboP => PolyRboP-WTA. n CDP-ribitol + Und-PP-GlcNAc-ManNAc-GroP-RboP <=> n CMP + PolyRboP-WTA (R12865, EC 2.7.8.47). Catalysed by CDP-ribitol ribitolphosphotransferase / teichoic acid ribitol-phosphate polymerase: SAAV_0221, SAAV_0225.
* D-Alanine + beta-Glycosylated WTA => (Ala)1 (Glc)1 (GlcNAc)1 (Gro)1 (ManNAc)1 (Rib-ol)2 (*)1 (P)3 (PP-Und)1. ATP + D-Alanine + beta-Glycosylated WTA <=> AMP + Diphosphate + G13171 (R12867, EC 6.1.1.13). Catalysed by D-alanine--poly(phosphoribitol) ligase subunit 1: dltA; membrane protein involved in D-alanine export: dltB; D-alanine transfer protein: dltD; D-alanine--poly(phosphoribitol) ligase subunit 2: dltC.
* CDP-glycerol + 4-O-[(2R)-1-Glycerophospho]-N-acetyl-beta-D-mannosaminyl-(1->4)-N-acetyl-alpha-D-glucosaminyl-diphospho-ditrans,octacis-undecaprenol => (GlcNAc)1 (Gro)2 (ManNAc)1 (P)2 (PP-Und)1. CDP-glycerol + 4-O-[(2R)-1-Glycerophospho]-N-acetyl-beta-D-mannosaminyl-(1->4)-N-acetyl-alpha-D-glucosaminyl-diphospho-ditrans,octacis-undecaprenol <=> CMP + G13172 (R12868, EC 2.7.8.45). Catalysed by teichoic acid glycerol-phosphate transferase: SAAV_0222.
* (GlcNAc)1 (Gro)2 (ManNAc)1 (P)2 (PP-Und)1 + CDP-ribitol => (GlcNAc)1 (Gro)2 (ManNAc)1 (Rib-ol)1 (*)1 (P)3 (PP-Und)1. n CDP-ribitol + G13172 <=> n CMP + G13173 (R12869, EC 2.7.8.14). Catalysed by CDP-ribitol ribitolphosphotransferase / teichoic acid ribitol-phosphate polymerase: SAAV_0221, SAAV_0225.
* D-Alanine + alpha-O-GlcNAcylated WTA => (Ala)1 (GlcNAc)2 (Gro)2 (ManNAc)1 (Rib-ol)1 (*)1 (P)3 (PP-Und)1. ATP + D-Alanine + alpha-O-GlcNAcylated WTA <=> AMP + Diphosphate + G13175 (R12871, EC 6.1.1.13). Catalysed by D-alanine--poly(phosphoribitol) ligase subunit 1: dltA; membrane protein involved in D-alanine export: dltB; D-alanine transfer protein: dltD; D-alanine--poly(phosphoribitol) ligase subunit 2: dltC.
* (GlcNAc)1 (Gro)2 (ManNAc)1 (Rib-ol)1 (*)1 (P)3 (PP-Und)1 + UDP-N-acetyl-D-glucosamine => beta-O-GlcNAcylated WTA. n UDP-N-acetyl-D-glucosamine + G13173 <=> n UDP + beta-O-GlcNAcylated WTA (R12872, EC 2.4.1.355). Catalysed by poly(ribitol-phosphate) beta-N-acetylglucosaminyltransferase: SAAV_0226.
* D-Alanine + beta-O-GlcNAcylated WTA => (Ala)1 (GlcNAc)2 (Gro)2 (ManNAc)1 (Rib-ol)1 (*)1 (P)3 (PP-Und)1. ATP + D-Alanine + beta-O-GlcNAcylated WTA <=> AMP + Diphosphate + G13177 (R12873, EC 6.1.1.13). Catalysed by D-alanine--poly(phosphoribitol) ligase subunit 1: dltA; membrane protein involved in D-alanine export: dltB; D-alanine transfer protein: dltD; D-alanine--poly(phosphoribitol) ligase subunit 2: dltC.
* D-Alanine + (GlcNAc)2 (Gro)2 (ManNAc)1 (Rib-ol)1 (*)1 (P)3 (PP-Und)1 => (Ala)1 (GlcNAc)2 (Gro)2 (ManNAc)1 (Rib-ol)1 (*)1 (P)3 (PP-Und)1. ATP + D-Alanine + G13178 <=> AMP + Diphosphate + G13179 (R12875, EC 6.1.1.13). Catalysed by D-alanine--poly(phosphoribitol) ligase subunit 1: dltA; membrane protein involved in D-alanine export: dltB; D-alanine transfer protein: dltD; D-alanine--poly(phosphoribitol) ligase subunit 2: dltC.
* UDP-N-acetyl-alpha-D-glucosamine => UDP-2-acetamido-4-dehydro-2,6-dideoxyglucose. UDP-N-acetyl-alpha-D-glucosamine <=> UDP-2-acetamido-4-dehydro-2,6-dideoxyglucose + H2O (R10266, EC 4.2.1.135). Catalysed by UDP-N-acetylglucosamine 4,6-dehydratase: cap5D (SAAV_0120).
* UDP-D-glucose + 1,2-Diacyl-sn-glycerol => beta-Glc-DAG. UDP-D-glucose + 1,2-Diacyl-sn-glycerol <=> UDP + beta-Glc-DAG (R12898, EC 2.4.1.315). Catalysed by processive 1,2-diacylglycerol beta-glucosyltransferase: ypfP (SAAV_0979).
* UDP-D-glucose + beta-Glc-DAG => Glc2-DAG. UDP-D-glucose + beta-Glc-DAG <=> UDP + Glc2-DAG (R12899, EC 2.4.1.315). Catalysed by processive 1,2-diacylglycerol beta-glucosyltransferase: ypfP.
* Phosphatidylglycerol + Glc2-DAG => GroP-Glc2DAG. Phosphatidylglycerol + Glc2-DAG <=> 1,2-Diacyl-sn-glycerol + GroP-Glc2DAG (R12900, EC 2.7.8.20). Catalysed by lipoteichoic acid synthase: SAAV_0680.
* Phosphatidylglycerol + GroP-Glc2DAG => Polyglycerolphosphate lipoteichoic acid. n Phosphatidylglycerol + GroP-Glc2DAG <=> n 1,2-Diacyl-sn-glycerol + Polyglycerolphosphate lipoteichoic acid (R12901). Catalysed by lipoteichoic acid synthase: SAAV_0680.
* Phosphatidylglycerol + GroP-Gal-Glc-DAG => Polyglycerolphosphate lipoteichoic acid. n Phosphatidylglycerol + GroP-Gal-Glc-DAG <=> n 1,2-Diacyl-sn-glycerol + Polyglycerolphosphate lipoteichoic acid (R12813). Catalysed by lipoteichoic acid synthase: SAAV_0680.

## Other genes on the map
* SAAV_1020: hypothetical protein [K01005; EC 2.7.8.-]
* SAAV_2372: transcriptional regulator, putative [K01005; EC 2.7.8.-]
